One subsystem of AGORA2 Lactobacillus paracasei M36, a genome-scale metabolic model of Lactobacillus paracasei M36, version 2.01: 7 reactions and 9 genes.
Reactions are grouped by the subsystem they have in other AGORA2 strains.

1. N-acetyl-g-glutamyl-phosphate reductase, EC 1.2.1.38
   2-acetamido-5-oxopentanoate + NADP+ + phosphate <=> N-acetyl-L-gamma-glutamyl phosphate(3-) + H+ + NADPH  (cytoplasm)

2. Arginase, EC 3.5.3.1
   L-arginine + H2O => Ornithine + Urea  (cytoplasm)

3. L Citrulline N5 carbamoyldihydrolase
   L-citrulline + H2O + 2 H+ <=> CO2 + Ammonium + Ornithine  (cytoplasm)
   Genes: WP_003586876.1

4. Glycine Amidinotransferase, Cytosolic, EC 2.1.4.1
   L-arginine + Glycine <=> guanidinoacetic acid + Ornithine  (cytoplasm)
   Genes: WP_003581310.1 or LCAM36_RS01070

5. Ornithine Decarboxylase, EC 4.1.1.17
   H+ + Ornithine => CO2 + Putrescine  (cytoplasm)
   Genes: WP_003588047.1 or WP_003588049.1 or LCAM36_RS05550 or LCAM36_RS05555 or LCAM36_RS13895 or WP_003586429.1

6. Spermidine Synthase, EC 2.5.1.16
   S-Adenosylmethioninamine + Putrescine => 5-Methylthioadenosine + H+ + Spermidine  (cytoplasm)

7. L-Glutamate 5-Semialdehyde Dehydratase (Spontaneous)
   L-Glutamate 5-semialdehyde => 1-Pyrroline-5-carboxylate + H2O + H+  (cytoplasm)

Subsystem: Urea cycle